Glyoxylate and dicarboxylate metabolism in Salmonella enterica subsp enterica serovar Enteritidis str CDC 2010K 1018
Subsystem of AGORA2 Salmonella enterica subsp enterica serovar Enteritidis str CDC 2010K 1018, a genome-scale metabolic model of Salmonella enterica subsp enterica serovar Enteritidis str CDC 2010K 1018, version 2.01. It holds 11 reactions and 20 genes.

reaction | equation | compartment | EC | gene rule | PMID
FORAMD: formamidase | Formamide + Water => Formate + Ammonium | cytosol | 3.5.1.49 | - | -
FDH: Formate Dehydrogenase | Formate + Nicotinamide adenine dinucleotide => Carbon dioxide + Nicotinamide adenine dinucleotide - reduced | cytosol | 1.2.1.2 | SEEE1018_RS34615 or SEEE1018_RS0123275 or SEEE1018_RS34620 or SEEE1018_RS25695 or SEEE1018_RS25685 or SEEE1018_RS25690 or SEEE1018_RS25705 | -
GLXS: Glyoxylate synthase, reversible | Coenzyme A + proton + L-malate <=> Acetyl-CoA + glyoxylate + Water | cytosol | 2.3.3.9 | 885381.3.3668_44.peg | -
GLXCL: glyoxalate carboligase | 2 glyoxylate + proton => 2-Hydroxy-3-oxopropanoate + Carbon dioxide | cytosol | 4.1.1.47 | SEEE1018_RS29675 | -
HPYRI: hydroxypyruvate isomerase | 3-hydroxypyruvate <=> 2-Hydroxy-3-oxopropanoate | cytosol | 5.3.1.22 | SEEE1018_RS45515 or SEEE1018_RS29670 | -
TRSAR: tartronate semialdehyde reductase irreversible | 2-Hydroxy-3-oxopropanoate + proton + Nicotinamide adenine dinucleotide - reduced => D-glycerate + Nicotinamide adenine dinucleotide | cytosol | - | SEEE1018_RS29665 or SEEE1018_RS43835 | -
TRSARry: tartronate semialdehyde reductase, NADP | 2-Hydroxy-3-oxopropanoate + proton + Nicotinamide adenine dinucleotide phosphate - reduced <=> D-glycerate + Nicotinamide adenine dinucleotide phosphate | cytosol | 1.1.1.60 | SEEE1018_RS43835 or SEEE1018_RS29665 | -
GLXO1: Glyoxylate Oxidase | glyoxylate + Water + Nicotinamide adenine dinucleotide => 2 proton + Nicotinamide adenine dinucleotide - reduced + oxalate(2-) | cytosol | - | SEEE1018_RS44420 | -
LCARS: lacaldehyde reductase (S-propane-1,2-diol forming) | proton + (S)-lactaldehyde + Nicotinamide adenine dinucleotide - reduced <=> (S)-propane-1,2-diol + Nicotinamide adenine dinucleotide | cytosol | 1.1.1.77 | SEEE1018_RS45205 | -
PGLYCP: Phosphoglycolate Phosphatase | 2-phosphonatoglycolate(3-) + Water => glycolate + hydrogenphosphate | cytosol | 3.1.3.18 | SEEE1018_RS27580 | -
TARTD: L(+)-tartrate dehydratase | L-tartrate => Water + Oxaloacetate | cytosol | 4.2.1.32 | SEEE1018_RS38590 or (SEEE1018_RS42815 or SEEE1018_RS47265 or SEEE1018_RS38585) | -